1522315.4 (emmamglass/ProbioticsAndWomensHealth), a genome-scale metabolic model of Numidum massiliense: subsystems with one or two reactions
The model file names no subsystems; reactions are grouped by the subsystem or pathway that their identifiers have in BiGG, VMH, KEGG or MetaCyc, so a group may be only a fragment of its pathway.
The model names genes by KEGG entries, such as bmq:BMQ_4840. These are probably homologs, not this organism's own genes.

- Selenide + O-Acetyl-L-serine <=> Selenocysteine + Acetate in the cytosol. O3-Acetyl-L-serine acetate-lyase (adding hydrogen sulfide) (EC 2.5.1.47), encoded by bmq:BMQ_4840 or ntr:B0W44_00390 or toc:Toce_0711.
Subsystem: superpathway of seleno-compound metabolism

- 3-Hydroxybutanoyl-CoA + NADP <=> NADPH + H+ + Acetoacetyl-CoA in the cytosol. (S)-3-Hydroxybutanoyl-CoA:NADP+ oxidoreductase (EC 1.1.1.157, 1.1.1.36), encoded by xdo:XDD1_1792 or gka:GK2036 or tvu:AB849_011610 or ntr:B0W44_17185 or ntr:B0W44_11685.
Subsystem: acetyl-CoA fermentation to butanoate II

- Molybdopterin + ATP <=> 5'-O-{[({[(5aR,8R,9aR)-2-amino-4-oxo-6-sulfanyl-7-sulfido-3,5,5a,8,9a,10-hexahydro-4H-pyrano[3,2-g]pteridin-8-yl]methoxy}phosphinato)oxy]phosphinato}adenosine + PPi in the cytosol. ATP:molybdopterin adenylyltransferase (EC 2.7.7.75), encoded by gmc:GY4MC1_0809 or bmyc:DJ92_1856.
- Molybdate + 5'-O-{[({[(5aR,8R,9aR)-2-amino-4-oxo-6-sulfanyl-7-sulfido-3,5,5a,8,9a,10-hexahydro-4H-pyrano[3,2-g]pteridin-8-yl]methoxy}phosphinato)oxy]phosphinato}adenosine + H+ <=> Mo-molybdopterin + AMP + H2O in the cytosol. Adenylyl-Molybdopterin:Molybdate Molybdate Transferase (Amp-Forming) (EC 2.10.1.1), encoded by ntr:B0W44_13915 or aai:AARI_04680 or dsa:Desal_3184 or iva:Isova_2221.
Subsystem: molybdenum cofactor biosynthesis

- NH3 + Toxopyrimidine => (4-amino-2-methylpyrimidin-5-yl)methanaminium + H2O + H+ in the cytosol. 4-amino-5-aminomethyl-2-methylpyrimidine aminohydrolase (EC 3.5.99.2), encoded by ntr:B0W44_09995.
Subsystem: base-degraded thiamine salvage

- NAD + CoA + Pyruvate <=> NADH + CO2 + Acetyl-CoA in the cytosol. Pyruvate Dehydrogenase (EC 1.2.1.-, 1.2.1.M10, 1.2.4.1), encoded by vmo:VMUT_1161 or ntr:B0W44_03200 or anx:ACH33_06255 or keb:GXN75_02795 or dor:Desor_4331 or anx:ACH33_06265 or ntr:B0W44_03210 or ntr:B0W44_03195 or aac:Aaci_0826 or ntr:B0W44_13430.
Subsystem: pyruvate fermentation to acetate and lactate I

- (2-Naphthyl)methanol + NAD <=> 2-Naphthaldehyde + NADH + H+ in the cytosol. Alcohol:Nad+ Oxidoreductase (EC 1.1.1.1), encoded by aamy:GFC30_272 or bag:Bcoa_2165.
- 1-Naphthalenemethanol + NAD <=> 1-Naphthaldehyde + NADH + H+ in the cytosol. 1-Hydroxymethylnaphthalene:Nad+ Oxidoreductase (EC 1.1.1.1), encoded by aamy:GFC30_272 or bag:Bcoa_2165.
Subsystem: Naphthalene degradation

- Phthalate-4,5-cis-dihydrodiol + NAD => 4,5-Dihydroxyphthalate + NADH + H+ in the cytosol. Cis-4,5-Dihydroxycyclohexa-1(6),2-Diene-1,2-Dicarboxylate:Nad+ Oxidoreductase (EC 1.3.1.64), encoded by lne:FZC33_27460.
Subsystem: Polycyclic aromatic hydrocarbon degradation

- 5-Methylthioadenosine + H2O + H+ <=> 5'-Deoxy-5'-methylthioinosine + NH3 in the cytosol. S-Methyl-5'-Thioadenosine Amidohydrolase (EC 3.5.4.31), encoded by ntr:B0W44_14285.
Subsystem: S-methyl-5'-thioadenosine degradation III

- ATP + CoA + Propionate => PPi + AMP + H+ + Propionyl-CoA in the cytosol. Propionate--Coa Ligase (EC 6.2.1.1, 6.2.1.17), encoded by msv:Mesil_1587 or ntr:B0W44_06350 or keb:GXN75_13725 or ntr:B0W44_10265.
Subsystem: beta-alanine biosynthesis II

- Fosfonet + H2O => Phosphate + Acetate + H+ in the cytosol. Phosphonoacetate phosphonohydrolase (EC 3.11.1.2), encoded by fri:FraEuI1c_0768.
- N-Adpt + H2O + 3 ATP + 2 L-Alanine <=> N-Acetyldemethylphosphinothricin tripeptide + 3 PPi + 3 AMP + 6 H+ in the cytosol. N-acetyldemethylphosphinothricin:L-alanine:L-alanine ligase(AMP-forming), encoded by ag:CAJ14039.
Subsystem: Phosphonate and phosphinate metabolism

- Phosphoenolpyruvate + Glycerone => Pyruvate + Glycerone-phosphate in the cytosol. Phosphoenolpyruvate:glycerone phosphotransferase (EC 2.7.1.121), encoded by bkw:BkAM31D_22925 or ssur:ATE40_014615 or ntr:B0W44_06125 or ntr:B0W44_06120 or ntr:B0W44_06135 or bsz:DK67_702 or leif:HF024_11430 or spae:E2C16_10795.
Subsystem: glycerol degradation V

- 3-Hydroxybutanoyl-CoA <=> H2O + Crotonyl-CoA in the cytosol. Atech2 (EC 4.2.1.119, 4.2.1.17, 4.2.1.55), encoded by aamy:GFC30_1763 or dex:HWD60_13890 or lyg:C1N55_15560.
Subsystem: unsaturated, even numbered fatty acid beta-oxidation

- D-fructose-6-phosphate + Glyceraldehyde3-phosphate <=> D-Xylulose5-phosphate + D-Erythrose4-phosphate in the cytosol. Transketolase, Putative (EC 2.2.1.1), encoded by apv:Apar_0129 or ntr:B0W44_16325.
- D-Erythrose4-phosphate + Glycerone-phosphate <=> Sedoheptulose 1,7-bisphosphate in the cytosol. Sedoheptulose 1,7-Bisphosphate D-Glyceraldehyde-3-Phosphate-Lyase (EC 4.1.2.-, 4.1.2.13), encoded by ntr:B0W44_17145 or ntr:B0W44_11580.
Subsystem: Carbon fixation in photosynthetic organisms

- AminoDHS => AHBA + H2O + H+ in the cytosol. rxn04448 (EC 4.2.1.144), encoded by chk:D4L85_19495.
- Aminofructose 6-phosphate + ribose-5-phosphate <=> Iminoerythrose 4-phosphate + Sedoheptulose7-phosphate in the cytosol. 1-deoxy-1-imino-D-erythrose 4-phosphate synthase (EC 2.2.1.1), encoded by apv:Apar_0129 or ntr:B0W44_16325.
Subsystem: Biosynthesis of ansamycins

- Vestitone + NADP <=> 2'-Hydroformononetin + NADPH + 2 H+ in the cytosol. 2',7-dihydroxy-4',5'-methylenedioxyisoflavone reductase (EC 1.3.1.45), encoded by dein:DAAJ005_18215.
Subsystem: Isoflavonoid biosynthesis

- 2-Oxepanone + H2O => 6-Hydroxyhexanoate + H+ in the cytosol. epsilon-Caprolactone lactonohydrolase (EC 3.1.1.-, 3.1.1.17), encoded by lmoi:VV02_08280 or lmoi:VV02_16325.
- FADH2 + 5-Carboxy-2-pentenoyl-CoA => Adipyl-CoA + FAD in the cytosol. dicarboxylate acyl-coa dehydrogenase (c6:0) (EC 1.3.99.-), encoded by ntr:B0W44_11690.
Subsystem: Caprolactam degradation

- H+ + H2CO3 <=> H2O + CO2 in the cytosol. Carbonic acid hydro-lyase (EC 4.2.1.1), encoded by asip:AQUSIP_11000 or blr:BRLA_c003470 or mei:Msip34_0490.
Subsystem: cyanate degradation

- GM2 + H2O <=> N-Acetyl-beta-D-galactosamine + GM3 in the cytosol. N-Acetyl-D-galactosaminyl-(N-acetylneuraminyl)-D-galactosyl-D- glucosylceramide N-acetylhexosaminohydrolase (EC 3.2.1.52), encoded by strn:SNAG_1586 or vig:BKP57_05100.
Subsystem: Glycosphingolipid biosynthesis - ganglio series

- 3-Ketolactose + H2O <=> 3-Keto-beta-D-galactose + beta-D-Glucose in the cytosol. 3-Ketolactose Hydrolase (EC 3.2.1.23), encoded by bbe:BBR47_58080.
Subsystem: lactose degradation II

- NAD + CoA + 2-Oxoglutarate <=> NADH + CO2 + Succinyl-CoA in the cytosol. 2-Oxoglutarate dehydrogenase complex (EC 1.2.1.M9, 1.2.4.2, 1.8.1.4), encoded by ntr:B0W44_11500 or ntr:B0W44_03210 or ntr:B0W44_13430 or ntr:B0W44_11495.
Subsystem: superpathway of cytosolic glycolysis (plants), pyruvate dehydrogenase and TCA cycle

- Undecaprenylphosphate + UDP-N-acetylglucosamine <=> Undecaprenyl diphospho N-acetyl-glucosamine + UMP in the cytosol. Udp-N-Acetyl-D-Glucosamine:Undecaprenyl-Phosphate N-Acetyl-D-Glucosamine Phosphotransferase (EC 2.7.8.33), encoded by slp:Slip_0446.
Subsystem: enterobacterial common antigen biosynthesis

- dTDP-3-amino-3,6-dideoxy-D-glucose + 2 S-Adenosyl-L-methionine => dTDP-D-mycaminose + 2 S-Adenosyl-homocysteine + 2 H+ in the cytosol. S-Adenosyl-L-Methionine:Dtdp-3-Amino-3,6-Dideoxy-Alpha-D-Glucopyranose 3-N,N-Dimethyltransferase (EC 2.1.1.235), encoded by ag:CAA57473 or samb:SAM23877_5630.
- dTDP-3-amino-3,4,6-trideoxy-alpha-D-glucose + 2 S-Adenosyl-L-methionine => dTDP-alpha-D-desosamine + 2 S-Adenosyl-homocysteine + 2 H+ in the cytosol. S-Adenosyl-L-Methionine:Dtdp-3-Amino-3,4,6-Trideoxy-Alpha-D-Glucopyranose 3-N,N-Dimethyltransferase (EC 2.1.1.234), encoded by ams:AMIS_50600.
Subsystem: Polyketide sugar unit biosynthesis

- 9-cis-Retinol + NADP <=> 9-cis-Retinal + NADPH + H+ in the cytosol. rxn11894 (EC 1.1.1.-), encoded by psyt:DSAG12_00161.
- Retinol + NADP <=> Retinal + NADPH + H+ in the cytosol. Retinol: Nadp+ Oxidoreductase (EC 1.1.1.-, 1.1.1.300), encoded by psyt:DSAG12_00161.
Subsystem: Retinol metabolism

- Dolichyl phosphate + H+ + GDP-mannose <=> Dolichyl phosphate D-mannose + GDP in the cytosol. GDPmannose:dolichyl-phosphate O-beta-D-mannosyltransferase (EC 2.4.1.83), encoded by hals:D7D81_14135.
Subsystem: N-Glycan biosynthesis

- Taurine + (5-L-Glutamyl)-peptide <=> 5-Glutamyl-taurine + Peptide in the cytosol. (5-L-Glutamyl)-Peptide:Taurine 5-Glutamyltransferase (EC 2.3.2.2), encoded by ntr:B0W44_08545 or bfd:NCTC4823_03778 or bmd:BMD_1095.
- ATP + Acetate <=> ADP + Acetylphosphate in the cytosol. Acetate Kinase (Ec:2.7.2.1) (EC 2.7.2.15), encoded by pyg:AWM70_09625.
Subsystem: Taurine and hypotaurine metabolism

- 3-Oxostearoyl-CoA + NADPH + H+ <=> 3-Hydroxystearoyl-CoA + NADP in the cytosol. rxn07573 (EC 1.1.1.-), encoded by llu:AKJ09_08645 or ntr:B0W44_14805 or ntr:B0W44_11220 or ntr:B0W44_08890 or mfun:GXM21_03100 or samy:DB32_003887 or vpn:A21D_01877 or lfa:LFA_3654 or dwd:DSCW_59060 or ntr:B0W44_07065 or bfa:Bfae_26420 or ffo:FFONT_1065.
Subsystem: Biosynthesis of unsaturated fatty acids

- Cephalosporin C + H2O <=> Deacetylcephalosporin C + Acetate + H+ in the cytosol. Cephalosporin-C acetylhdrolase (EC 3.1.1.41), encoded by pta:HPL003_27290.
- Penam + H2O <=> 6-Aminopenicillanate + Carboxylic acid in the cytosol. Penicillin amidohydrolase (EC 3.5.1.11), encoded by keb:GXN75_09880.
Subsystem: Penicillin and cephalosporin biosynthesis

- Plasmenylethanolamine + H2O <=> Aminoethanol + 2-Acyl-1-(1-alkenyl)-sn-glycero-3-phosphate + H+ in the cytosol. R07385 (EC 3.1.4.4), encoded by dex:HWD60_04795 or ati:AL072_25135 or acii:C4901_08225.
Subsystem: Ether lipid metabolism

- Benzoyl acetyl-CoA + CoA <=> Benzoyl-CoA + Acetyl-CoA in the cytosol. R05506 (EC 2.3.1.-, 2.3.1.16), encoded by vne:CFK40_15005 or lfb:C1X05_14210.
Subsystem: Ethylbenzene degradation

- ATP + Dephospho-CoA <=> 2'-(5''-triphosphoribosyl)-3'-dephospho-CoA + Adenine in the cytosol. Atp:3'-Dephospho-Coa 5-Triphosphoribosyltransferase (EC 2.4.2.52, 2.7.8.25), encoded by auh:AWM75_07060.
Subsystem: citrate lyase activation

- 5-Hydroxyferuloyl-CoA + S-Adenosyl-L-methionine <=> Sinapoyl-CoA + S-Adenosyl-homocysteine + H+ in the cytosol. S-Adenosyl-L-Methionine:Caffeoyl-Coa 3-O-Methyltransferase (EC 2.1.1.104), encoded by palb:EJC50_23605.
- beta-D-Glucosyl-2-coumarinate + H2O <=> 2-Coumarinate + beta-D-Glucose in the cytosol. Beta-D-Glucosyl-2-Coumarinate Glucohydrolase (EC 3.2.1.21), encoded by noa:BKM31_32915 or now:GBF35_11770.
Subsystem: Phenylpropanoid biosynthesis

- 4-Methylcatechol + O2 => 2-Hydroxy-5-methyl-cis,cis-muconic semialdehyde + H+ in the cytosol. 4-Methylcatechol:oxygen 2,3-oxidoreductase(decyclizing) (EC 1.13.11.2), encoded by aad:TC41_0461.
- 3-Methylcatechol + O2 => 2-Hydroxy-6-oxo-hept-2,4-dienoate + H+ in the cytosol. 3-Methylcatechol:oxygen 2,3-oxidoreductase(decyclizing) (EC 1.13.11.2), encoded by aad:TC41_0461.
Subsystem: Xylene degradation

- Glu-tRNA(Gln) + H2O + ATP + L-Glutamine <=> Gln-tRNA(Gln) + ADP + Phosphate + L-Glutamate + H+ in the cytosol. Glu-Trna(Gln):L-Glutamine Amido-Ligase(Adp-Forming) (EC 6.3.5.7), encoded by ntr:B0W44_02085 or lfb:C1X05_14125 or ntr:B0W44_02080.
- Asn-tRNA(Asn) + ADP + Phosphate + L-Glutamate + 2 H+ <=> Asp-tRNA(Asn) + H2O + ATP + L-Glutamine in the cytosol. Asp-tRNA(Asn):L-glutamine amido-ligase (ADP-forming) (EC 6.3.5.6), encoded by ntr:B0W44_02085 or lfb:C1X05_14125 or ntr:B0W44_02080.
Subsystem: Aminoacyl-tRNA biosynthesis

- Itaconate + ATP + CoA <=> Itaconyl-CoA + ADP + Phosphate in the cytosol. Itaconate--CoA ligase (ADP-forming) (EC 6.2.1.5), encoded by ntr:B0W44_15235 or anx:ACH33_07190.
Subsystem: C5-Branched dibasic acid metabolism

- 5-O-beta-D-Mycaminosyltylactone + 3 NADPH + 3 O2 + 3 H+ => 5-O-beta-D-Mycaminosyltylonolide + 4 H2O + 3 NADP in the cytosol. R06449, encoded by ag:AAA21341.
Subsystem: Biosynthesis of 12-, 14- and 16-membered macrolides

- NAD + FMNH2 <=> NADH + FMN + H+ in the cytosol. FMNH2:NAD+ oxidoreductase (EC 1.5.1.-, 1.5.1.29, 1.5.1.39), encoded by mhd:Marky_1265.
Subsystem: Butirosin and neomycin biosynthesis

- UDP-2,3-bis(3-hydroxytetradecanoyl)glucosamine + Lipid X <=> Lipid A disaccharide + UDP in the cytosol. Udp-2,3-Bis(3-Hydroxytetradecanoyl)Glucosamine:2,3-Bis-(3-Hydroxytetradecanoyl)-Alpha-D-Glucosaminyl-1-Phosphate 2,3-Bis(3-Hydroxytetradecanoyl)-Glucosaminyltransferase (EC 2.4.1.182), encoded by bacc:BRDCF_p905.
Subsystem: Lipopolysaccharide biosynthesis

- H2O + Trehalose 6-phosphate <=> beta-D-Glucose + beta-D-Glucose 6-phosphate in the cytosol. R06113 (EC 3.2.1.122, 3.2.1.93), encoded by gwc:GWCH70_1621.
Subsystem: trehalose degradation I (low osmolarity)

- 2,4-Diamino-6-nitrotoluene + Acetyl-CoA => 4-Acetamido-2-amino-6-nitrotoluene + CoA in the cytosol. acetyl-CoA:2,4-diamino-6-nitrotoluene N-acetyltransferase (EC 2.3.1.5), encoded by pjd:Pjdr2_3277.
Subsystem: Nitrotoluene degradation

- 15(S)-HPETE + 2 GSH => Oxidized glutathione + 15(S)-HETE + H2O in the cytosol. Glutathione: 15-HPETE oxidoreductase (EC 1.11.1.9), encoded by pdr:H681_20020.
- 5(S)-HPETE + 2 GSH => 5-HETE + H2O + Oxidized glutathione in the cytosol. Glutathione: 5-HPETE oxidoreductase (EC 1.11.1.9), encoded by pdr:H681_20020.
Subsystem: Arachidonic acid metabolism

- Aldophosphamide + GSH <=> 4-Glutathionyl cyclophosphamide + H2O in the cytosol. 4-Glutathionyl Cyclophosphamide Hydrolase (EC 2.5.1.18), encoded by hsi:BOX17_13615.
Subsystem: Drug metabolism - cytochrome P450

- 2 Fe2+ [extracellular] <=> 2 Fe2+ [cytosol]. RXN-9458.ce, no gene assigned.
Subsystem: iron reduction and absorption

- Pyruvate + L-Aspartate4-semialdehyde => Dihydrodipicolinate + 2 H2O + H+ in the cytosol. L-Aspartate-4-Semialdehyde Hydro-Lyase (Adding Pyruvate And Cyclizing) (EC 4.2.1.52), no gene assigned.
Subsystem: L-lysine biosynthesis I

- NAD + CoA + 4MOP <=> Isovaleryl-CoA + NADH + CO2 in the cytosol. 4-Methyl-2-Oxopentanoate:Nad+ Oxidoreductase (Coa-Mehtylpropanoylating) (EC 1.2.1.25), no gene assigned.
Subsystem: L-leucine degradation I

- 8 Reduced-ferredoxins + 16 H2O + 16 ATP + N2 <=> 8 Oxidized-ferredoxins + 16 ADP + 16 Phosphate + 2 NH3 + 6 H+ + H2 in the cytosol. NITROGENASE-RXN (EC 1.18.6.1), no gene assigned.
Subsystem: nitrogen fixation I (ferredoxin)

- 2 NO <=> O2 + N2 in the cytosol. R09996, no gene assigned.
Subsystem: nitrite-dependent anaerobic methane oxidation

- 6 Reduced-flavodoxins + H2O + ATP + 7 H+ + N2 <=> 6 Oxidized-flavodoxins + ADP + Phosphate + 2 NH3 in the cytosol. Reduced Flavodoxin:Dinitrogen Oxidoreductase (Atp-Hydrolysing) (EC 1.19.6.1), no gene assigned.
Subsystem: nitrogen fixation II (flavodoxin)

- D-Glucose [extracellular] + H+ [extracellular] <=> D-Glucose [cytosol] + H+ [cytosol]. D-glucose transport in via proton symport, no gene assigned.
Subsystem: 1,3-propanediol biosynthesis (engineered)